Cardiolipin Biosynthesis CL(i-15:0/i-19:0/23:0/24:0) (SMP0475150)

Organism: Homo sapiens
Category: Metabolite Pathway / Metabolic

Description:
Cardiolipin (CL) is an important component of the inner mitochondrial membrane where it constitutes about 20% of the total lipid composition. It is essential for the optimal function of numerous enzymes that are involved in mitochondrial energy metabolism (Wikipedia). Cardiolipin biosynthesis occurs mainly in the mitochondria, but there also exists an alternative synthesis route for CDP-diacylglycerol that takes place in the endoplasmic reticulum. This second route may supplement this pathway. All membrane-localized enzymes are coloured dark green in the image. First, dihydroxyacetone phosphate (or glycerone phosphate) from glycolysis is used by the cytosolic enzyme glycerol-3-phosphate dehydrogenase [NAD(+)] to synthesize sn-glycerol 3-phosphate. Second, the mitochondrial outer membrane enzyme glycerol-3-phosphate acyltransferase esterifies an acyl-group to the sn-1 position of sn-glycerol 3-phosphate to form 1-acyl-sn-glycerol 3-phosphate (lysophosphatidic acid or LPA). Third, the enzyme 1-acyl-sn-glycerol-3-phosphate acyltransferase converts LPA into phosphatidic acid (PA or 1,2-diacyl-sn-glycerol 3-phosphate) by esterifying an acyl-group to the sn-2 position of the glycerol backbone. PA is then transferred to the inner mitochondrial membrane to continue cardiolipin synthesis. Fourth, magnesium-dependent phosphatidate cytidylyltransferase catalyzes the conversion of PA into CDP-diacylglycerol. Fifth, CDP-diacylglycerol--glycerol-3-phosphate 3-phosphatidyltransferase synthesizes phosphatidylglycerophosphate (PGP). Sixth, phosphatidylglycerophosphatase and protein-tyrosine phosphatase dephosphorylates PGP to form phosphatidylglycerol (PG). Last, cardiolipin synthase catalyzes the synthesis of cardiolipin by transferring a phosphatidyl group from a second CDP-diacylglycerol to PG. It requires a divalent metal cation cofactor.

References:
PMID 16678169, PMID 21173190, PMID 22409430, PMID 24549054, PMID 7772607, PMID 14702039, PMID 17974005